L-citrulline biosynthesis in Segatella copri DSM 18205
Subsystem of Generated by homology with MetaCyc database (JunGeng/Microbiota-D3), a genome-scale metabolic model of Segatella copri DSM 18205. It holds 3 reactions and 3 genes.

reaction | equation | compartment | EC | gene rule | PMID
GLUTAMIN-RXN: glutaminase;glutaminase B | L-glutamine + H2O → ammonium + L-glutamate | system | 3.5.1.38, 3.5.1.2 | asnB [WP_006848363.1] | -
GLUTKIN-RXN: glutamate 5-kinase;gamma-glutamyl kinase | ATP + L-glutamate → ADP + gamma-L-glutamyl 5-phosphate | system | 2.7.2.11 | WP_006847544.1 | -
GLUTSEMIALDEHYDROG-RXN: glutamate-5-semialdehyde dehydrogenase;gamma-glutamyl phosphate reductase | gamma-L-glutamyl 5-phosphate + NADPH + H+ → L-glutamate-5-semialdehyde + NADP+ + phosphate | system | 1.2.1.41 | LK433_RS00850 [WP_006847557.1] | -